A KEGG organism pathway
Organism: Arthrobacter alpinus A3 (Prokaryotes > Bacteria > Actinomycetota > Arthrobacter)
Projected from a reference pathway through KEGG orthologs, so not all of it need apply to this organism.

Reaction sequence 1:
Step 1: ADP => dADP. dADP + Thioredoxin disulfide + H2O <=> Thioredoxin + ADP (R02017, EC 1.17.4.1). Catalysed by ribonucleoside-diphosphate reductase alpha chain: MB46_08805; ribonucleoside-diphosphate reductase beta chain: MB46_08800.
Step 2: dADP <=> dATP. ATP + dADP <=> ADP + dATP (R01137, EC 2.7.4.6). Catalysed by nucleoside-diphosphate kinase: MB46_08985.
Step 3: New starting compound: GDP => dGDP. dGDP + Thioredoxin disulfide + H2O <=> GDP + Thioredoxin (R02019, EC 1.17.4.1). Catalysed by ribonucleoside-diphosphate reductase alpha chain: MB46_08805; ribonucleoside-diphosphate reductase beta chain: MB46_08800.
Step 4: dGDP <=> dGTP. ATP + dGDP <=> ADP + dGTP (R01857, EC 2.7.4.6). Catalysed by nucleoside-diphosphate kinase: MB46_08985.
Step 5: New starting compound: CDP => dCDP. dCDP + Thioredoxin disulfide + H2O <=> Thioredoxin + CDP (R02024, EC 1.17.4.1). Catalysed by ribonucleoside-diphosphate reductase alpha chain: MB46_08805; ribonucleoside-diphosphate reductase beta chain: MB46_08800.
Step 6: dCDP <=> dCTP. ATP + dCDP <=> ADP + dCTP (R02326, EC 2.7.4.6). Catalysed by nucleoside-diphosphate kinase: MB46_08985.
Step 7: New starting compound: UDP <=> dUDP. dUDP + Thioredoxin disulfide + H2O <=> Thioredoxin + UDP (R02018, EC 1.17.4.1). Catalysed by ribonucleoside-diphosphate reductase alpha chain: MB46_08805; ribonucleoside-diphosphate reductase beta chain: MB46_08800.
Step 8: dUDP <=> dUTP. ATP + dUDP <=> ADP + dUTP (R02331, EC 2.7.4.6). Catalysed by nucleoside-diphosphate kinase: MB46_08985.

Reaction sequence 2:
Step 1: UDP <=> dUDP. Reaction R02018 (MB46_08805, MB46_08800), as in step 7 of reaction sequence 1.
Step 2: dUDP <=> dUTP. Reaction R02331 (MB46_08985), as in step 8 of reaction sequence 1.
Step 3: dUTP => dUMP. dUTP + H2O <=> dUMP + Diphosphate (R02100, EC 3.6.1.23). Catalysed by dUTP diphosphatase: MB46_07925.
Step 4: dUMP => dTMP. dUMP + 5,10-Methylenetetrahydrofolate <=> Dihydrofolate + dTMP (R02101, EC 2.1.1.45). Catalysed by thymidylate synthase: MB46_13675.
Step 5: dTMP => dTDP. ATP + dTMP <=> ADP + dTDP (R02094, EC 2.7.4.9). Catalysed by dTMP kinase: MB46_19015.
Step 6: dTDP <=> dTTP. ATP + dTDP <=> ADP + dTTP (R02093, EC 2.7.4.6). Catalysed by nucleoside-diphosphate kinase: MB46_08985.

Reaction sequence 3:
Step 1: IMP => Xanthosine 5'-phosphate. IMP + NAD+ + H2O <=> Xanthosine 5'-phosphate + NADH + H+ (R01130, EC 1.1.1.205). Catalysed by IMP dehydrogenase: MB46_12985, MB46_13020.
Step 2: Xanthosine 5'-phosphate => GMP. ATP + Xanthosine 5'-phosphate + Ammonia <=> AMP + Diphosphate + GMP (R01230, EC 6.3.5.2). Catalysed by GMP synthase (glutamine-hydrolysing): guaA (MB46_12965). Alternatively: ATP + Xanthosine 5'-phosphate + L-Glutamine + H2O <=> AMP + Diphosphate + GMP + L-Glutamate (R01231, EC 6.3.5.2). Catalysed by GMP synthase (glutamine-hydrolysing): guaA.
Step 3: GMP <=> GDP. ATP + GMP <=> ADP + GDP (R00332, EC 2.7.4.8). Catalysed by guanylate kinase: MB46_08460.
Step 4: GDP <=> GTP. ATP + GDP <=> ADP + GTP (R00330, EC 2.7.4.6). Catalysed by nucleoside-diphosphate kinase: MB46_08985.

Reaction sequence 4:
Step 1: UMP <=> UDP. ATP + UMP <=> ADP + UDP (R00158, EC 2.7.4.22). Catalysed by uridylate kinase: pyrH (MB46_03500).
Step 2: UDP <=> UTP. ATP + UDP <=> ADP + UTP (R00156, EC 2.7.4.6). Catalysed by nucleoside-diphosphate kinase: MB46_08985.
Step 3: UTP => CTP. ATP + UTP + Ammonia <=> ADP + Orthophosphate + CTP (R00571, EC 6.3.4.2). Catalysed by CTP synthase: MB46_04270. Alternatively: ATP + UTP + L-Glutamine + H2O <=> ADP + Orthophosphate + CTP + L-Glutamate (R00573, EC 6.3.4.2). Catalysed by CTP synthase: MB46_04270.
Step 4: CTP <=> CDP. ATP + CDP <=> ADP + CTP (R00570, EC 2.7.4.6). Catalysed by nucleoside-diphosphate kinase: MB46_08985.

Reaction sequence 5 (genes listed for only part of it):
Step 1: AMP => IMP. Reaction R00181. No gene is listed for this step.
Step 2: IMP => Inosine. IMP + H2O <=> Inosine + Orthophosphate (R01126, EC 3.1.3.5). Catalysed by 5'-nucleotidase: MB46_18940; 5'-nucleotidase: MB46_14950.
Step 3: From the substrate of step 1: AMP => Adenosine. AMP + H2O <=> Adenosine + Orthophosphate (R00183, EC 3.1.3.5). Catalysed by 5'-nucleotidase: MB46_18940; 5'-nucleotidase: MB46_14950.
Step 4: Adenosine => Inosine. Adenosine + H2O <=> Inosine + Ammonia (R01560, EC 3.5.4.4). Catalysed by adenosine deaminase: MB46_01980; purine-nucleoside/S-methyl-5'-thioadenosine phosphorylase / adenosine deaminase: MB46_08220.
Step 5: Inosine <=> Hypoxanthine. Inosine + Orthophosphate <=> Hypoxanthine + alpha-D-Ribose 1-phosphate (R01863, EC 2.4.2.1). Catalysed by purine-nucleoside phosphorylase: MB46_02760; purine-nucleoside/S-methyl-5'-thioadenosine phosphorylase / adenosine deaminase: MB46_08220.
Step 6: Hypoxanthine => Xanthine. Hypoxanthine + NAD+ + H2O <=> Xanthine + NADH + H+ (R01768, EC 1.17.1.4). Catalysed by xanthine dehydrogenase small subunit: MB46_02860; xanthine dehydrogenase large subunit: MB46_02855.
Step 7: Xanthine => Urate. Xanthine + NAD+ + H2O <=> Urate + NADH + H+ (R02103, EC 1.17.1.4). Catalysed by xanthine dehydrogenase small subunit: MB46_02860; xanthine dehydrogenase large subunit: MB46_02855.

Reaction sequence 6:
Step 1: IMP => N6-(1,2-Dicarboxyethyl)-AMP. GTP + IMP + L-Aspartate <=> GDP + Orthophosphate + N6-(1,2-Dicarboxyethyl)-AMP (R01135, EC 6.3.4.4). Catalysed by adenylosuccinate synthase: MB46_14925.
Step 2: N6-(1,2-Dicarboxyethyl)-AMP => AMP. N6-(1,2-Dicarboxyethyl)-AMP <=> Fumarate + AMP (R01083, EC 4.3.2.2). Catalysed by adenylosuccinate lyase: MB46_16540.
Step 3: AMP <=> ADP. ATP + AMP <=> 2 ADP (R00127, EC 2.7.4.3). Catalysed by adenylate kinase: MB46_13335.
Step 4: ADP <=> ATP. ATP + NDP <=> ADP + Nucleoside triphosphate (R00331, EC 2.7.4.6). Catalysed by nucleoside-diphosphate kinase: MB46_08985.

Reaction sequence 7:
Step 1: GMP => Guanosine. GMP + H2O <=> Guanosine + Orthophosphate (R01227, EC 3.1.3.5). Catalysed by 5'-nucleotidase: MB46_18940; 5'-nucleotidase: MB46_14950.
Step 2: Guanosine <=> Guanine. Guanosine + Orthophosphate <=> Guanine + alpha-D-Ribose 1-phosphate (R02147, EC 2.4.2.1). Catalysed by purine-nucleoside phosphorylase: MB46_02760; purine-nucleoside/S-methyl-5'-thioadenosine phosphorylase / adenosine deaminase: MB46_08220.
Step 3: Guanine => Xanthine. Guanine + H2O <=> Xanthine + Ammonia (R01676, EC 3.5.4.3). Catalysed by guanine deaminase: MB46_02865.
Step 4: Xanthine => Urate. Reaction R02103 (MB46_02860, MB46_02855), as in step 7 of reaction sequence 5.

Further reactions:
Adenine <=> AMP. AMP + Diphosphate <=> Adenine + 5-Phospho-alpha-D-ribose 1-diphosphate (R00190, EC 2.4.2.7). Catalysed by adenine phosphoribosyltransferase: MB46_04200.
Adenine => Hypoxanthine. Adenine + H2O <=> Hypoxanthine + Ammonia (R01244, EC 3.5.4.2). Catalysed by adenine deaminase: MB46_15760.
Hypoxanthine => IMP. IMP + Diphosphate <=> Hypoxanthine + 5-Phospho-alpha-D-ribose 1-diphosphate (R01132, EC 2.4.2.8). Catalysed by hypoxanthine phosphoribosyltransferase: MB46_15495.
GMP => IMP. IMP + Ammonia + NADP+ <=> GMP + NADPH + H+ (R01134, EC 1.7.1.7). Catalysed by GMP reductase: MB46_11195.
dGTP => Deoxyguanosine. dGTP + H2O <=> Deoxyguanosine + Triphosphate (R01856, EC 3.1.5.1). Catalysed by dGTPase: MB46_03295.
dGMP => Deoxyguanosine. dGMP + H2O <=> Deoxyguanosine + Orthophosphate (R01968, EC 3.1.3.5). Catalysed by 5'-nucleotidase: MB46_18940; 5'-nucleotidase: MB46_14950.
Deoxyguanosine <=> Guanine. Deoxyguanosine + Orthophosphate <=> Guanine + 2-Deoxy-D-ribose 1-phosphate (R01969, EC 2.4.2.1). Catalysed by purine-nucleoside phosphorylase: MB46_02760.
Guanine => GMP. GMP + Diphosphate <=> Guanine + 5-Phospho-alpha-D-ribose 1-diphosphate (R01229, EC 2.4.2.8). Catalysed by hypoxanthine phosphoribosyltransferase: MB46_15495.
dGMP <=> dGDP. ATP + dGMP <=> ADP + dGDP (R02090, EC 2.7.4.8). Catalysed by guanylate kinase: MB46_08460.
Uracil => UMP. UMP + Diphosphate <=> Uracil + 5-Phospho-alpha-D-ribose 1-diphosphate (R00966, EC 2.4.2.9). Catalysed by uracil phosphoribosyltransferase: MB46_18715; pyrimidine operon attenuation protein / uracil phosphoribosyltransferase: MB46_08500.
UMP => Uridine. UMP + H2O <=> Uridine + Orthophosphate (R00963, EC 3.1.3.5). Catalysed by 5'-nucleotidase: MB46_18940; 5'-nucleotidase: MB46_14950.
Uridine => UMP. ATP + Uridine <=> ADP + UMP (R00964, EC 2.7.1.48). Catalysed by uridine kinase: MB46_17870.
Uridine => UMP. GTP + Uridine <=> GDP + UMP (R00968, EC 2.7.1.48). Catalysed by uridine kinase: MB46_17870.
Uridine => Uracil. Uridine + H2O <=> Uracil + D-Ribose (R01080, EC 3.2.2.3). Catalysed by inosine/uridine nucleosidase: rihB (MB46_15430).
CMP => Cytidine. CMP + H2O <=> Cytidine + Orthophosphate (R00511, EC 3.1.3.5). Catalysed by 5'-nucleotidase: MB46_18940; 5'-nucleotidase: MB46_14950.
Cytidine => CMP. ATP + Cytidine <=> ADP + CMP (R00513, EC 2.7.1.48). Catalysed by uridine kinase: MB46_17870.
CMP <=> CDP. ATP + CMP <=> ADP + CDP (R00512, EC 2.7.4.25). Catalysed by CMP/dCMP kinase: MB46_04465.
Cytidine => CMP. GTP + Cytidine <=> GDP + CMP (R00517, EC 2.7.1.48). Catalysed by uridine kinase: MB46_17870.
Cytidine => Uridine. Cytidine + H2O <=> Uridine + Ammonia (R01878, EC 3.5.4.5). Catalysed by cytidine deaminase: MB46_01965, MB46_12225.
dUMP => dUDP. ATP + dUMP <=> ADP + dUDP (R02098, EC 2.7.4.9). Catalysed by dTMP kinase: MB46_19015.
dUMP => Deoxyuridine. dUMP + H2O <=> Deoxyuridine + Orthophosphate (R02102, EC 3.1.3.5). Catalysed by 5'-nucleotidase: MB46_18940; 5'-nucleotidase: MB46_14950.
Deoxyuridine => dUMP. ATP + Deoxyuridine <=> ADP + dUMP (R02099, EC 2.7.1.21). Catalysed by thymidine kinase: MB46_14960.
dCMP => Deoxycytidine. dCMP + H2O <=> Deoxycytidine + Orthophosphate (R01664, EC 3.1.3.5). Catalysed by 5'-nucleotidase: MB46_18940; 5'-nucleotidase: MB46_14950.
dCMP <=> dCDP. ATP + dCMP <=> ADP + dCDP (R01665, EC 2.7.4.25). Catalysed by CMP/dCMP kinase: MB46_04465.
Deoxycytidine => Deoxyuridine. Deoxycytidine + H2O <=> Deoxyuridine + Ammonia (R02485, EC 3.5.4.5). Catalysed by cytidine deaminase: MB46_01965, MB46_12225.
dCTP => dUTP. dCTP + H2O <=> dUTP + Ammonia (R02325, EC 3.5.4.13). Catalysed by dCTP deaminase: MB46_16925.
dTMP => Thymidine. dTMP + H2O <=> Thymidine + Orthophosphate (R01569, EC 3.1.3.5). Catalysed by 5'-nucleotidase: MB46_18940; 5'-nucleotidase: MB46_14950.
Thymidine => dTMP. ATP + Thymidine <=> ADP + dTMP (R01567, EC 2.7.1.21). Catalysed by thymidine kinase: MB46_14960.
Thymidine <=> Thymine. Thymidine + Orthophosphate <=> Thymine + 2-Deoxy-D-ribose 1-phosphate (R01570, EC 2.4.2.4). Catalysed by thymidine phosphorylase: MB46_01970.
dTTP => dTMP. dTTP + H2O <=> dTMP + Diphosphate (R11323, EC 3.6.1.-). Catalysed by nucleoside triphosphate pyrophosphatase: MB46_02805.
Inosine => Hypoxanthine. Inosine + H2O <=> Hypoxanthine + D-Ribose (R01770, EC 3.2.2.2). Catalysed by inosine/uridine nucleosidase: rihB.
Adenosine <=> Adenine. Adenosine + Orthophosphate <=> Adenine + alpha-D-Ribose 1-phosphate (R01561, EC 2.4.2.1). Catalysed by purine-nucleoside phosphorylase: MB46_02760; purine-nucleoside/S-methyl-5'-thioadenosine phosphorylase / adenosine deaminase: MB46_08220.
Xanthine => Xanthosine 5'-phosphate. Xanthosine 5'-phosphate + Diphosphate <=> Xanthine + 5-Phospho-alpha-D-ribose 1-diphosphate (R02142, EC 2.4.2.8). Catalysed by hypoxanthine phosphoribosyltransferase: MB46_15495.
Xanthosine 5'-phosphate => Xanthosine. Xanthosine 5'-phosphate + H2O <=> Xanthosine + Orthophosphate (R02719, EC 3.1.3.5). Catalysed by 5'-nucleotidase: MB46_18940; 5'-nucleotidase: MB46_14950.
Xanthosine <=> Xanthine. Xanthosine + Orthophosphate <=> Xanthine + alpha-D-Ribose 1-phosphate (R02297, EC 2.4.2.1). Catalysed by purine-nucleoside phosphorylase: MB46_02760.
UTP => UMP. UTP + H2O <=> UMP + Diphosphate (R00662, EC 3.6.1.-). Catalysed by nucleoside triphosphate pyrophosphatase: MB46_02805.
CTP => CMP. CTP + H2O <=> CMP + Diphosphate (R00515, EC 3.6.1.-). Catalysed by nucleoside triphosphate pyrophosphatase: MB46_02805.
XTP => Xanthosine 5'-phosphate. XTP + H2O <=> Xanthosine 5'-phosphate + Diphosphate (R02720, EC 3.6.1.66). Catalysed by XTP/dITP diphosphohydrolase: MB46_10715.
dIDP <=> dITP. ATP + dIDP <=> ADP + dITP (R03530, EC 2.7.4.6). Catalysed by nucleoside-diphosphate kinase: MB46_08985.
dITP => 2'-Deoxyinosine 5'-phosphate. dITP + H2O <=> 2'-Deoxyinosine 5'-phosphate + Diphosphate (R03531, EC 3.6.1.66). Catalysed by XTP/dITP diphosphohydrolase: MB46_10715.
2'-Deoxyinosine 5'-phosphate => Deoxyinosine. 2'-Deoxyinosine 5'-phosphate + H2O <=> Deoxyinosine + Orthophosphate (R12958, EC 3.1.3.5). Catalysed by 5'-nucleotidase: MB46_18940; 5'-nucleotidase: MB46_14950.
Deoxyinosine <=> Hypoxanthine. Deoxyinosine + Orthophosphate <=> Hypoxanthine + 2-Deoxy-D-ribose 1-phosphate (R02748, EC 2.4.2.1). Catalysed by purine-nucleoside phosphorylase: MB46_02760.
IDP <=> ITP. ATP + IDP <=> ADP + ITP (R00722, EC 2.7.4.6). Catalysed by nucleoside-diphosphate kinase: MB46_08985.
dAMP <=> dADP. ATP + dAMP <=> ADP + dADP (R01547, EC 2.7.4.3). Catalysed by adenylate kinase: MB46_13335.
dAMP => Deoxyadenosine. dAMP + H2O <=> Deoxyadenosine + Orthophosphate (R02088, EC 3.1.3.5). Catalysed by 5'-nucleotidase: MB46_18940; 5'-nucleotidase: MB46_14950.
Deoxyadenosine => Deoxyinosine. Deoxyadenosine + H2O <=> Deoxyinosine + Ammonia (R02556, EC 3.5.4.4). Catalysed by adenosine deaminase: MB46_01980.
Deoxyadenosine <=> Adenine. Deoxyadenosine + Orthophosphate <=> Adenine + 2-Deoxy-D-ribose 1-phosphate (R02557, EC 2.4.2.1). Catalysed by purine-nucleoside phosphorylase: MB46_02760.

Name of this pathway: Nucleotide metabolism - Arthrobacter alpinus A3
KEGG pathway arw01232
Class: Pathway map

Modules complete in this genome:
Adenine ribonucleotide biosynthesis, IMP => ADP,ATP (M00049)
Guanine ribonucleotide biosynthesis, IMP => GDP,GTP (M00050)
Pyrimidine ribonucleotide biosynthesis, UMP => UDP/UTP,CDP/CTP (M00052)
Deoxyribonucleotide biosynthesis, ADP/GDP/CDP/UDP => dATP/dGTP/dCTP/dUTP (M00053)
Pyrimidine deoxyribonucleotide biosynthesis, UDP => dTTP (M00938)
Guanine ribonucleotide degradation, GMP => Urate (M00959)
Adenine ribonucleotide degradation, AMP => Urate (M00958)
